Fructose and mannose metabolism - Shewanella sp. MR-4
KEGG pathway she00051
Organism: Shewanella sp. MR-4 (Prokaryotes > Bacteria > other Gammaproteobacteria > Shewanella)
Genes are placed on KEGG's reference pathway by orthology. The organism may not use every step.
Class: Metabolism > Carbohydrate metabolism

GDP-Man biosynthesis, Man => GDP-Man (module M01015, partly present):
1) D-Mannose => D-Mannose 6-phosphate. Reaction R01326. No gene is listed for this step.
2) D-Mannose 6-phosphate <=> D-Mannose 1-phosphate (R01818, EC 5.4.2.8). Catalysed by phosphomannomutase: Shewmr4_1329, Shewmr4_2541.
3) D-Mannose 1-phosphate => GDP-mannose. GTP + D-Mannose 1-phosphate <=> Diphosphate + GDP-mannose (R00885, EC 2.7.7.13). Catalysed by mannose-1-phosphate guanylyltransferase: Shewmr4_1328.

Further reactions:
  D-Fructose => D-Fructose 6-phosphate. ATP + D-Fructose <=> ADP + D-Fructose 6-phosphate (R00760, EC 2.7.1.4). Catalysed by fructokinase: Shewmr4_0067, Shewmr4_2616.
  D-Fructose 1,6-bisphosphate => D-Fructose 6-phosphate. D-Fructose 1,6-bisphosphate + H2O <=> D-Fructose 6-phosphate + Orthophosphate (R00762, EC 3.1.3.11). Catalysed by fructose-1,6-bisphosphatase I: Shewmr4_0649.
  D-Fructose 1,6-bisphosphate <=> D-Glyceraldehyde 3-phosphate. D-Fructose 1,6-bisphosphate <=> Glycerone phosphate + D-Glyceraldehyde 3-phosphate (R01068, EC 4.1.2.13). Catalysed by fructose-bisphosphate aldolase, class II: Shewmr4_0776.
  D-Glyceraldehyde 3-phosphate <=> Glycerone phosphate (R01015, EC 5.3.1.1). Catalysed by triosephosphate isomerase (TIM): Shewmr4_1022.
  D-Fructose 1-phosphate <=> Glycerone phosphate + D-Glyceraldehyde (R02568, EC 4.1.2.13). Catalysed by fructose-bisphosphate aldolase, class II: Shewmr4_0776.
  D-Mannitol 1-phosphate <=> Mannitol. D-Mannitol 1-phosphate + H2O <=> Mannitol + Orthophosphate (R02167, EC 3.1.3.22). Catalysed by mannitol-1-/sugar-/sorbitol-6-/2-deoxyglucose-6-phosphatase: Shewmr4_0436.
